Metabolic pathways - Pyrenophora tritici-repentis (part 8 of 10)
KEGG pathway ptrr01100
Organism: Pyrenophora tritici-repentis (Eukaryotes > Fungi > Ascomycetes > Dothideomycetes)
Projected from a reference pathway through KEGG orthologs, so not all of it need apply to this organism.

[Further reactions]
* (GlcN)1 (Ino(acyl)-P)1 (Man)3 (EtN)1 (P)1 <=> (GlcN)1 (Ino(acyl)-P)1 (Man)4 (EtN)1 (P)1. Dolichyl phosphate D-mannose + G00149 <=> Dolichyl phosphate + G00140 (R07129, EC 2.4.1.-). Catalysed by GPI mannosyltransferase 4: PtrM4_014610 (6339072).
* (GlcN)1 (Ino(acyl)-P)1 (Man)4 (EtN)1 (P)1 <=> (GlcN)1 (Ino(acyl)-P)1 (Man)4 (EtN)2 (P)2. Phosphatidylethanolamine + G00140 <=> 1,2-Diacyl-sn-glycerol + G00141 (R05923, EC 2.7.-.-). Catalysed by GPI ethanolamine phosphate transferase 2/3 subunit F: PtrM4_103040.
* (GlcN)1 (Ino(acyl)-P)1 (Man)4 (EtN)2 (P)2 <=> (GlcN)1 (Ino(acyl)-P)1 (Man)4 (EtN)3 (P)3. Phosphatidylethanolamine + G00141 <=> 1,2-Diacyl-sn-glycerol + G00151 (R05924, EC 2.7.-.-). Catalysed by GPI ethanolamine phosphate transferase 2/3 subunit F: PtrM4_103040; ethanolamine phosphate transferase 2 subunit G: PtrM4_014680.
* Menaquinone <=> Menaquinol. Menaquinone + H+ + NADH <=> Menaquinol + NAD+ (R02964, EC 1.6.5.2). Catalysed by NAD(P)H dehydrogenase (quinone): PtrM4_138240 (6346103).
* 4-Hydroxybenzoate <=> Benzoate. Benzoate + [Reduced NADPH---hemoprotein reductase] + Oxygen <=> 4-Hydroxybenzoate + [Oxidized NADPH---hemoprotein reductase] + H2O (R01295, EC 1.14.14.92). Catalysed by benzoate 4-monooxygenase: PtrM4_138750 (6346059).
* 2-Polyprenyl-6-methoxyphenol <=> 2-Polyprenyl-6-methoxy-1,4-benzoquinone. 2-Polyprenyl-6-methoxyphenol + Oxygen <=> 2-Polyprenyl-6-methoxy-1,4-benzoquinone + H2O (R08773, EC 1.14.13.-). Catalysed by 4-hydroxy-3-polyprenylbenzoate 5-hydroxylase / 2-methoxy-6-polyprenylphenol 4-hydroxylase: PtrM4_142040.
* 2-Polyprenyl-6-methoxy-1,4-benzoquinone <=> 2-Polyprenyl-3-methyl-6-methoxy-1,4-benzoquinone. 2-Polyprenyl-6-methoxy-1,4-benzoquinone + S-Adenosyl-L-methionine <=> 2-Polyprenyl-3-methyl-6-methoxy-1,4-benzoquinone + S-Adenosyl-L-homocysteine (R08774). Catalysed by 2-methoxy-6-polyprenyl-1,4-benzoquinol methylase: PtrM4_020000.
* 2-Polyprenyl-3-methyl-6-methoxy-1,4-benzoquinone <=> 2-Polyprenyl-3-methyl-5-hydroxy-6-methoxy-1,4-benzoquinone. 2-Polyprenyl-3-methyl-6-methoxy-1,4-benzoquinone + Reduced acceptor + Oxygen <=> 2-Polyprenyl-3-methyl-5-hydroxy-6-methoxy-1,4-benzoquinone + Acceptor + H2O (R08775, EC 1.14.13.-). Catalysed by 3-demethoxyubiquinol 3-hydroxylase: PtrM4_059500.
* L-Homocysteine <=> L-Methionine. S-Methyl-L-methionine + L-Homocysteine <=> 2 L-Methionine (R11063, EC 2.1.1.10). Catalysed by homocysteine S-methyltransferase: PtrM4_068720 (6341476).
* Sucrose <=> D-Glucose + D-Fructose. Sucrose + H2O <=> D-Fructose + D-Glucose (R00801, EC 3.2.1.10, 3.2.1.20, 3.2.1.26). Catalysed by oligo-1,6-glucosidase: PtrM4_031530; alpha-glucosidase: PtrM4_058810 (6340555), PtrM4_115940 (6342911), PtrM4_106710 (6344015), PtrM4_034130 (6347226); beta-fructofuranosidase: PtrM4_122660 (6343459), PtrM4_048370 (6344622), PtrM4_132170 (6349237).
* alpha,alpha-Trehalose <=> D-Glucose. alpha,alpha-Trehalose + H2O <=> 2 D-Glucose (R00010, EC 3.2.1.28). Catalysed by alpha,alpha-trehalase: PtrM4_062600 (6340913), PtrM4_072720 (6349445); alpha,alpha-trehalase: PtrM4_148820 (6346638).
* UDP-glucose <=> alpha,alpha'-Trehalose 6-phosphate. UDP-glucose + alpha-D-Glucose 6-phosphate <=> UDP + alpha,alpha'-Trehalose 6-phosphate (R02737, EC 2.4.1.15). Catalysed by trehalose 6-phosphate synthase: PtrM4_006830 (6340001); trehalose 6-phosphate synthase/phosphatase: PtrM4_025230 (6338531).
* alpha,alpha'-Trehalose 6-phosphate <=> D-Glucose. H2O + alpha,alpha'-Trehalose 6-phosphate <=> D-Glucose + D-Glucose 6-phosphate (R00837, EC 3.2.1.93). Catalysed by trehalose-6-phosphate hydrolase: PtrM4_028060 (6338833).
* alpha,alpha'-Trehalose 6-phosphate <=> alpha,alpha-Trehalose. alpha,alpha'-Trehalose 6-phosphate + H2O <=> alpha,alpha-Trehalose + Orthophosphate (R02778, EC 3.1.3.12). Catalysed by trehalose 6-phosphate synthase/phosphatase: PtrM4_025230.
* Cellulose <=> Cellobiose. Cellulose + H2O <=> Cellulose + Cellobiose (R02886, EC 3.2.1.91). Catalysed by cellulose 1,4-beta-cellobiosidase: PtrM4_063180 (6340965), PtrM4_035170 (6347324); cellulose 1,4-beta-cellobiosidase: PtrM4_016990 (6338809), PtrM4_099040 (6341675), PtrM4_094940 (6342056).
* Cellobiose <=> D-Glucose. Cellobiose + H2O <=> 2 D-Glucose (R00306, EC 3.2.1.21). Catalysed by beta-glucosidase: PtrM4_113900; beta-glucosidase: PtrM4_005080, PtrM4_064970, PtrM4_111340, PtrM4_106380, PtrM4_043500, PtrM4_140390, PtrM4_126330, PtrM4_076310, PtrM4_071770; beta-glucosidase: PtrM4_127930.
* Cellulose <=> Cellodextrin. Cellulose + H2O <=> Cellulose + Cellodextrin (R11307, EC 3.2.1.4). Catalysed by endoglucanase: PtrM4_089610 (6342523), PtrM4_041600 (6345495); cellulase: PtrM4_121850 (6343390).
* Cellodextrin <=> Cellobiose. Cellodextrin + (n-2) H2O <=> (n-2) D-Glucose + Cellobiose (R02887, EC 3.2.1.21). Catalysed by beta-glucosidase: PtrM4_113900; beta-glucosidase: PtrM4_005080, PtrM4_064970, PtrM4_111340, PtrM4_106380, PtrM4_043500, PtrM4_140390, PtrM4_126330, PtrM4_076310, PtrM4_071770; beta-glucosidase: PtrM4_127930.
* Cellodextrin <=> Cellobiose (R11308, EC 3.2.1.4, 3.2.1.91). Catalysed by endoglucanase: PtrM4_089610, PtrM4_041600; cellulose 1,4-beta-cellobiosidase: PtrM4_063180, PtrM4_035170; cellulase: PtrM4_121850; cellulose 1,4-beta-cellobiosidase: PtrM4_016990, PtrM4_099040, PtrM4_094940.
* UDP-glucose <=> 1,3-beta-D-Glucan. UDP-glucose + 1,3-beta-D-Glucan <=> UDP + 1,3-beta-D-Glucan (R03118, EC 2.4.1.34). Catalysed by 1,3-beta-glucan synthase: PtrM4_047840 (6344570).
* 1,3-beta-D-Glucan <=> D-Glucose. 1,3-beta-D-Glucan + H2O <=> D-Glucose + 1,3-beta-D-Glucan (R00308, EC 3.2.1.39, 3.2.1.58). Catalysed by glucan endo-1,3-beta-D-glucosidase: PtrM4_092510 (6342261), PtrM4_036980 (6347482), PtrM4_126220 (6347694); glucan 1,3-beta-glucosidase: PtrM4_012600 (6339065), PtrM4_058910 (6340557), PtrM4_095990 (6341947), PtrM4_049760 (6344744), PtrM4_148120 (6346704), PtrM4_081040 (6348986), PtrM4_114760 (90956964).
* beta-D-Glucoside <=> D-Glucose. beta-D-Glucoside + H2O <=> D-Glucose + ROH (R03527, EC 3.2.1.21). Catalysed by beta-glucosidase: PtrM4_113900; beta-glucosidase: PtrM4_005080, PtrM4_064970, PtrM4_111340, PtrM4_106380, PtrM4_043500, PtrM4_140390, PtrM4_126330, PtrM4_076310, PtrM4_071770; beta-glucosidase: PtrM4_127930.
* D-Glucuronolactone <=> D-Glucarate. D-Glucuronolactone + NAD+ + 2 H2O <=> D-Glucarate + NADH + H+ (R02957, EC 1.2.1.3). Catalysed by aldehyde dehydrogenase (NAD+): PtrM4_013040, PtrM4_065050, PtrM4_097130, PtrM4_092270, PtrM4_042680, PtrM4_076110, PtrM4_113320.
* L-Xylulose <=> L-Arabitol. L-Arabitol + NAD+ <=> L-Xylulose + NADH + H+ (R01903, EC 1.1.1.12). Catalysed by L-arabinitol 4-dehydrogenase: PtrM4_117420 (6343028), PtrM4_082040 (6349070).
* O-Succinyl-L-homoserine <=> 2-Oxobutanoate. O-Succinyl-L-homoserine + H2O <=> 2-Oxobutanoate + Succinate + Ammonia (R00999, EC 2.5.1.48). Catalysed by cystathionine gamma-synthase: PtrM4_069140.
* O-Succinyl-L-homoserine <=> L-Homocysteine. O-Succinyl-L-homoserine + Hydrogen sulfide <=> L-Homocysteine + Succinate (R01288, EC 2.5.1.48). Catalysed by cystathionine gamma-synthase: PtrM4_069140.
* Indole-3-acetaldehyde <=> Indole-3-acetate. Indole-3-acetaldehyde + NAD+ + H2O <=> Indole-3-acetate + NADH + H+ (R02678, EC 1.2.1.3). Catalysed by aldehyde dehydrogenase (NAD+): PtrM4_013040, PtrM4_065050, PtrM4_097130, PtrM4_092270, PtrM4_042680, PtrM4_076110, PtrM4_113320.
* L-Tryptophan <=> Indolepyruvate. L-Tryptophan + H2O + Oxygen <=> Indolepyruvate + Ammonia + Hydrogen peroxide (R00677, EC 1.4.3.2). Catalysed by L-amino-acid oxidase: PtrM4_052780.
* (Indol-3-yl)acetamide <=> Indole-3-acetate. (Indol-3-yl)acetamide + H2O <=> Indole-3-acetate + Ammonia (R03096, EC 3.5.1.4). Catalysed by amidase: PtrM4_017490, PtrM4_059610, PtrM4_093860, PtrM4_114460, PtrM4_052040, PtrM4_053460, PtrM4_139670, PtrM4_129630, PtrM4_129710, PtrM4_079180, PtrM4_131110.
* 3-Indoleacetonitrile <=> Indole-3-acetate. 3-Indoleacetonitrile + 2 H2O <=> Indole-3-acetate + Ammonia (R03093, EC 3.5.5.1). Catalysed by nitrilase: PtrM4_019880, PtrM4_079770, PtrM4_144790, PtrM4_123310.
* L-Formylkynurenine <=> Formylanthranilate. L-Formylkynurenine + H2O <=> Formylanthranilate + L-Alanine (R03936, EC 3.7.1.3). Catalysed by kynureninase: PtrM4_024550, PtrM4_145220.
* Anthranilate <=> L-Kynurenine. L-Kynurenine + H2O <=> Anthranilate + L-Alanine (R00987, EC 3.7.1.3). Catalysed by kynureninase: PtrM4_024550, PtrM4_145220.
* L-Kynurenine <=> 4-(2-Aminophenyl)-2,4-dioxobutanoate. L-Kynurenine + 2-Oxoglutarate <=> 4-(2-Aminophenyl)-2,4-dioxobutanoate + L-Glutamate (R01956, EC 2.6.1.7). Catalysed by kynurenine aminotransferase: PtrM4_107250 (6343980).
* 3-Hydroxyanthranilate <=> Cinnavalininate. 2 3-Hydroxyanthranilate + 4 Oxygen <=> Cinnavalininate + 2 Superoxide + 2 Hydrogen peroxide + 2 H+ (R02670, EC 1.11.1.21, 1.11.1.6). Catalysed by catalase: PtrM4_026690, PtrM4_022870, PtrM4_024680, PtrM4_116870, PtrM4_041770, PtrM4_022880; catalase-peroxidase: PtrM4_125500.
* Nicotinate D-ribonucleotide <=> Nicotinate. Nicotinate D-ribonucleotide + Diphosphate + ADP + Orthophosphate <=> Nicotinate + 5-Phospho-alpha-D-ribose 1-diphosphate + ATP + H2O + H+ (R01724, EC 6.3.4.21). Catalysed by nicotinate phosphoribosyltransferase: PtrM4_039190 (6345708).
* Nicotinate D-ribonucleotide <=> Deamino-NAD+. Deamino-NAD+ + H2O <=> AMP + Nicotinate D-ribonucleotide (R03004, EC 3.6.1.22). Catalysed by NAD+ diphosphatase: PtrM4_132980 (6349312).
* Nicotinate D-ribonucleotide <=> Nicotinate D-ribonucleoside. Nicotinate D-ribonucleotide + H2O <=> Nicotinate D-ribonucleoside + Orthophosphate (R03346, EC 3.1.3.5, 3.1.3.-). Catalysed by 5'/3'-nucleotidase: PtrM4_035750; IMP and pyridine-specific 5'-nucleotidase: PtrM4_147410; pyrimidine and pyridine-specific 5'-nucleotidase: PtrM4_123540 (6343527).
* Nicotinate D-ribonucleoside <=> Nicotinate. Nicotinate D-ribonucleoside + Orthophosphate <=> Nicotinate + alpha-D-Ribose 1-phosphate + H+ (R02295, EC 2.4.2.1). Catalysed by purine-nucleoside phosphorylase: PtrM4_016910.
* Nicotinate D-ribonucleoside <=> Nicotinate. Nicotinate D-ribonucleoside + H2O <=> Nicotinate + D-Ribose (R10046, EC 3.2.2.3). Catalysed by uridine nucleosidase: PtrM4_003430.
* Nicotinate D-ribonucleotide <=> Nicotinate D-ribonucleoside. Nicotinate D-ribonucleotide + ADP <=> Nicotinate D-ribonucleoside + ATP (R03347, EC 2.7.1.173). Catalysed by nicotinamide/nicotinate riboside kinase: PtrM4_102590 (6344273).
* NAD+ <=> NADP+. ATP + NAD+ <=> ADP + NADP+ (R00104, EC 2.7.1.23). Catalysed by NAD+ kinase: PtrM4_106580 (6344026), PtrM4_085980 (6348133).
* NAD+ <=> Nicotinamide. NAD+ + Histone N6-acetyl-L-lysine + H2O <=> Nicotinamide + Histone-L-lysine + O-Acetyl-ADP-ribose + H+ (R10633, EC 2.3.1.286). Catalysed by NAD-dependent protein deacetylase SIR2: PtrM4_026970 (6338336), PtrM4_008610 (6340265), PtrM4_010570 (6340375); NAD-dependent protein deacetylase/lipoamidase sirtuin 4: PtrM4_039030 (6345724); NAD-dependent protein deacetylase sirtuin 5: PtrM4_021080 (6339497).
* NAD+ <=> Nicotinamide. NAD+ + Protein N6-acetyl-L-lysine + H2O <=> Nicotinamide + Protein lysine + O-Acetyl-ADP-ribose + H+ (R10634, EC 2.3.1.286). Catalysed by NAD-dependent protein deacetylase SIR2: PtrM4_026970, PtrM4_008610, PtrM4_010570; NAD-dependent protein deacetylase/lipoamidase sirtuin 4: PtrM4_039030; NAD-dependent protein deacetylase sirtuin 5: PtrM4_021080.
* NAD+ <=> NADP+. NADPH + NAD+ + H+ <=> NADP+ + NADH + H+ (R13176, EC 7.1.1.1). Catalysed by proton-translocating NAD(P)+ transhydrogenase: PtrM4_024710 (6338488).
* dGDP <=> dGTP. dGTP + Pyruvate <=> dGDP + Phosphoenolpyruvate (R01858, EC 2.7.1.40). Catalysed by pyruvate kinase: PtrM4_039250.
* dGDP <=> dGMP. ATP + dGMP <=> ADP + dGDP (R02090, EC 2.7.4.8). Catalysed by guanylate kinase: PtrM4_094780.
* dCDP <=> dCMP. ATP + dCMP <=> ADP + dCDP (R01665, EC 2.7.4.14). Catalysed by UMP-CMP kinase: PtrM4_031790.
* Links Enzyme N6-(lipoyl)lysine + 4-Methyl-2-oxopentanoate and [Dihydrolipoyllysine-residue (2-methylpropanoyl)transferase] S-(3-methylbutanoyl)dihydrolipoyllysine. 4-Methyl-2-oxopentanoate + Enzyme N6-(lipoyl)lysine <=> [Dihydrolipoyllysine-residue (2-methylpropanoyl)transferase] S-(3-methylbutanoyl)dihydrolipoyllysine + CO2 (R01702, EC 1.2.4.4). Catalysed by 2-oxoisovalerate dehydrogenase E1 component subunit alpha: PtrM4_020020; 2-oxoisovalerate dehydrogenase E1 component subunit beta: PtrM4_050440.
* 1,4-beta-D-Mannan <=> D-Mannose. 1,4-beta-D-Mannan + (n-1) H2O <=> n D-Mannose (R01332, EC 3.2.1.78). Catalysed by mannan endo-1,4-beta-mannosidase: PtrM4_147870 (6346726), PtrM4_029790 (6349909).
* GDP-mannose <=> 2-(alpha-D-Mannosyl)-3-phosphoglycerate. GDP-mannose + 3-Phospho-D-glycerate <=> GDP + 2-(alpha-D-Mannosyl)-3-phosphoglycerate (R05768, EC 2.4.1.217). Catalysed by mannosyl-3-phosphoglycerate synthase: PtrM4_098340 (6341735).
* Formate <=> CO2. Formate + NAD+ <=> H+ + CO2 + NADH (R00519, EC 1.17.1.9). Catalysed by formate dehydrogenase: PtrM4_099290 (6341651).
* Oxalate <=> Oxalyl-CoA. ATP + Oxalate + CoA <=> AMP + Diphosphate + Oxalyl-CoA (R01558, EC 6.2.1.8). Catalysed by oxalate---CoA ligase: PtrM4_088470 (6342630).
* 4-Guanidinobutanamide <=> 4-Guanidinobutanoate. 4-Guanidinobutanamide + H2O <=> 4-Guanidinobutanoate + Ammonia (R03180, EC 3.5.1.4). Catalysed by amidase: PtrM4_017490, PtrM4_059610, PtrM4_093860, PtrM4_114460, PtrM4_052040, PtrM4_053460, PtrM4_139670, PtrM4_129630, PtrM4_129710, PtrM4_079180, PtrM4_131110.
* D-Arginine <=> 5-Guanidino-2-oxopentanoate. D-Arginine + H2O + Oxygen <=> 5-Guanidino-2-oxopentanoate + Ammonia + Hydrogen peroxide (R02923, EC 1.4.3.3). Catalysed by D-amino-acid oxidase: PtrM4_028160, PtrM4_115470.
* Pyridoxal phosphate <=> Pyridoxamine phosphate. Pyridoxamine phosphate + H2O + Oxygen <=> Pyridoxal phosphate + Ammonia + Hydrogen peroxide (R00277, EC 1.4.3.5). Catalysed by pyridoxamine 5'-phosphate oxidase: PtrM4_034440.
* Pyridoxamine phosphate <=> Pyridoxamine. ATP + Pyridoxamine <=> ADP + Pyridoxamine phosphate (R02493, EC 2.7.1.35). Catalysed by pyridoxine kinase: PtrM4_135640.
* D-Gluconic acid <=> D-Glucono-1,5-lactone. D-Glucono-1,5-lactone + H2O <=> D-Gluconic acid (R01519, EC 3.1.1.17). Catalysed by gluconolactonase: PtrM4_081250, PtrM4_001490, PtrM4_142290.
* D-Gluconic acid <=> 6-Phospho-D-gluconate. ATP + D-Gluconic acid <=> ADP + 6-Phospho-D-gluconate (R01737, EC 2.7.1.12). Catalysed by gluconokinase: PtrM4_000930 (6349715).
* 2-Dehydro-3-deoxy-D-gluconate <=> (4S)-4,6-Dihydroxy-2,5-dioxohexanoate. 2-Dehydro-3-deoxy-D-gluconate + NAD+ <=> (4S)-4,6-Dihydroxy-2,5-dioxohexanoate + NADH + H+ (R01542, EC 1.1.1.127). Catalysed by 2-dehydro-3-deoxy-D-gluconate 5-dehydrogenase: PtrM4_101740 (6344357).
* O-Phospho-L-serine <=> L-Cysteine. O-Phospho-L-serine + Hydrogen sulfide <=> L-Cysteine + Orthophosphate (R07274, EC 2.5.1.47). Catalysed by cysteine synthase: PtrM4_136660, PtrM4_132990.
* Thiamine <=> 5-(2-Hydroxyethyl)-4-methylthiazole + 4-Amino-5-hydroxymethyl-2-methylpyrimidine. Thiamine + H2O <=> 4-Amino-5-hydroxymethyl-2-methylpyrimidine + 5-(2-Hydroxyethyl)-4-methylthiazole + H+ (R02133, EC 3.5.99.2). Catalysed by hydroxymethylpyrimidine/phosphomethylpyrimidine kinase / thiaminase: PtrM4_146380.
* 4-Amino-5-aminomethyl-2-methylpyrimidine <=> 4-Amino-5-hydroxymethyl-2-methylpyrimidine. 4-Amino-5-aminomethyl-2-methylpyrimidine + H2O <=> 4-Amino-5-hydroxymethyl-2-methylpyrimidine + Ammonia (R09993, EC 3.5.99.2). Catalysed by hydroxymethylpyrimidine/phosphomethylpyrimidine kinase / thiaminase: PtrM4_146380.
* Androstenedione <=> 5alpha-Androstane-3,17-dione. 5alpha-Androstane-3,17-dione + NADP+ <=> Androstenedione + NADPH + H+ (R10242, EC 1.3.1.22). Catalysed by 3-oxo-5-alpha-steroid 4-dehydrogenase 1: PtrM4_090560; 3-oxo-5-alpha-steroid 4-dehydrogenase 3 / polyprenol reductase: PtrM4_005980.
* Estrone <=> Estradiol-17beta. Estradiol-17beta + NAD+ <=> Estrone + NADH + H+ (R02352, EC 1.1.1.62). Catalysed by 17beta-estradiol 17-dehydrogenase / very-long-chain 3-oxoacyl-CoA reductase: PtrM4_072040 (6349516).
* Estriol <=> 16alpha-Hydroxyestrone. Estriol + NAD+ <=> 16alpha-Hydroxyestrone + NADH + H+ (R04681, EC 1.1.1.62). Catalysed by 17beta-estradiol 17-dehydrogenase / very-long-chain 3-oxoacyl-CoA reductase: PtrM4_072040.
* Estriol <=> 16alpha-Hydroxyestrone. Estriol + NADP+ <=> 16alpha-Hydroxyestrone + NADPH + H+ (R04682, EC 1.1.1.62). Catalysed by 17beta-estradiol 17-dehydrogenase / very-long-chain 3-oxoacyl-CoA reductase: PtrM4_072040.
* Estrone <=> Estradiol-17beta. Estradiol-17beta + NADP+ <=> Estrone + NADPH + H+ (R02353, EC 1.1.1.62). Catalysed by 17beta-estradiol 17-dehydrogenase / very-long-chain 3-oxoacyl-CoA reductase: PtrM4_072040.
* dTMP <=> dTDP. dTDP + H2O <=> dTMP + Orthophosphate (R02092, EC 3.6.1.5). Catalysed by Golgi apyrase: PtrM4_035360.
* dTDP <=> dTTP. dTTP + H2O <=> dTDP + Orthophosphate (R02095, EC 3.6.1.5). Catalysed by Golgi apyrase: PtrM4_035360.
* dTTP <=> dTMP. dTTP + H2O <=> dTMP + Diphosphate (R11323, EC 3.6.1.-). Catalysed by nucleoside triphosphate pyrophosphatase: PtrM4_117800.
* Thymidine <=> dTMP. dTMP + H2O <=> Thymidine + Orthophosphate (R01569, EC 3.1.3.5, 3.1.3.89). Catalysed by 5'/3'-nucleotidase: PtrM4_035750; 5'-deoxynucleotidase: PtrM4_072350.
* 8-Amino-7-oxononanoate <=> 7,8-Diaminononanoate. Spermidine + 8-Amino-7-oxononanoate <=> N-(3-Aminopropyl)-4-aminobutanal + 7,8-Diaminononanoate (R13517, EC 2.6.1.127). Catalysed by bifunctional dethiobiotin synthetase / spermidine---8-amino-7-oxononanoate transaminase: PtrM4_004240.
* 7,8-Diaminononanoate <=> 8-Amino-7-(carboxyamino)nonanoate. 7,8-Diaminononanoate + CO2 <=> 8-Amino-7-(carboxyamino)nonanoate (R12933, EC 6.3.3.3). Catalysed by bifunctional dethiobiotin synthetase / spermidine---8-amino-7-oxononanoate transaminase: PtrM4_004240.
* Biotin <=> Biotinyl-5'-AMP. ATP + Biotin <=> Diphosphate + Biotinyl-5'-AMP (R01074, EC 6.3.4.10, 6.3.4.11, 6.3.4.15, 6.3.4.9). Catalysed by biotin---protein ligase: PtrM4_146620 (6346849).
* Biotinyl-5'-AMP <=> Holo-[carboxylase]. Biotinyl-5'-AMP + Apo-[carboxylase] <=> AMP + Holo-[carboxylase] (R05145, EC 6.3.4.10, 6.3.4.11, 6.3.4.15, 6.3.4.9). Catalysed by biotin---protein ligase: PtrM4_146620.
* (S)-Ureidoglycolate <=> Urea. (S)-Ureidoglycolate <=> Glyoxylate + Urea (R00776, EC 4.3.2.3). Catalysed by ureidoglycolate lyase: PtrM4_069830 (6341588).
* Urea <=> Urea-1-carboxylate. ATP + Urea + HCO3- <=> ADP + Orthophosphate + Urea-1-carboxylate (R00774, EC 6.3.4.6). Catalysed by urea/guanidine carboxylase: PtrM4_126230 (6347695).
* Urea <=> HCO3-. Urea + 2 H2O <=> HCO3- + 2 Ammonia (R13420, EC 3.5.1.5). Catalysed by urease: PtrM4_117050 (6342997).
* HCO3- <=> CO2. HCO3- + H+ <=> CO2 + H2O (R10092, EC 4.2.1.1). Catalysed by carbonic anhydrase: PtrM4_019230 (6339075), PtrM4_017360 (6339496), PtrM4_005440 (6340076).
* Starch <=> alpha-D-Glucose. Starch + H2O <=> D-Glucose + Starch (R01790, EC 3.2.1.3). Catalysed by glucoamylase: PtrM4_033390.
* Starch <=> Dextrin. Starch <=> Dextrin + Maltose (R02112, EC 3.2.1.1). Catalysed by alpha-amylase: PtrM4_120570 (6343287), PtrM4_075000 (6348475).
* Maltodextrin <=> Maltose. Maltodextrin + H2O <=> Maltose (R11262, EC 3.2.1.1). Catalysed by alpha-amylase: PtrM4_120570, PtrM4_075000.
* Maltose <=> D-Glucose. Maltose + H2O <=> 2 D-Glucose (R00028, EC 3.2.1.20). Catalysed by alpha-glucosidase: PtrM4_058810, PtrM4_115940, PtrM4_106710, PtrM4_034130.
* 6-Pyruvoyltetrahydropterin <=> 6-Lactoyl-5,6,7,8-tetrahydropterin. 6-Lactoyl-5,6,7,8-tetrahydropterin + NADP+ <=> 6-Pyruvoyltetrahydropterin + NADPH + H+ (R04285, EC 1.1.1.184). Catalysed by carbonyl reductase 1: PtrM4_115410 (6342867), PtrM4_101290 (6344399).
* 7,8-Dihydrobiopterin <=> Sepiapterin. 7,8-Dihydrobiopterin + NADP+ <=> Sepiapterin + NADPH + H+ (R02975, EC 1.1.1.184). Catalysed by carbonyl reductase 1: PtrM4_115410, PtrM4_101290.
* 4a-Hydroxytetrahydrobiopterin <=> Dihydrobiopterin. 4a-Hydroxytetrahydrobiopterin <=> Dihydrobiopterin + H2O (R04734, EC 4.2.1.96). Catalysed by 4a-hydroxytetrahydrobiopterin dehydratase: PtrM4_149200 (6346598).
* Tetrahydrobiopterin <=> 7,8-Dihydrobiopterin. Tetrahydrobiopterin + NADP+ <=> 7,8-Dihydrobiopterin + NADPH + H+ (R11765, EC 1.5.1.3). Catalysed by dihydrofolate reductase: PtrM4_125440.
* Naringenin 7-O-beta-D-glucoside <=> Naringin. Naringin + H2O <=> Naringenin 7-O-beta-D-glucoside + beta-L-Rhamnose (R13064, EC 3.2.1.40). Catalysed by alpha-L-rhamnosidase: PtrM4_074410, PtrM4_074720.
* Naringenin <=> Naringenin 7-O-beta-D-glucoside. Naringenin 7-O-beta-D-glucoside + H2O <=> Naringenin + beta-D-Glucose (R13081, EC 3.2.1.21). Catalysed by beta-glucosidase: PtrM4_005080, PtrM4_064970, PtrM4_111340, PtrM4_106380, PtrM4_043500, PtrM4_140390, PtrM4_126330, PtrM4_076310, PtrM4_071770; beta-glucosidase: PtrM4_127930.
* Tyramine <=> 4-Hydroxyphenylacetaldehyde. Tyramine + H2O + Oxygen <=> 4-Hydroxyphenylacetaldehyde + Ammonia + Hydrogen peroxide (R02382, EC 1.4.3.21). Catalysed by primary-amine oxidase: PtrM4_017210, PtrM4_026050, PtrM4_063520, PtrM4_016670.
* Very-long-chain acyl-CoA <=> Very-long-chain trans-2,3-dehydroacyl-CoA. Very-long-chain acyl-CoA + NADP+ <=> Very-long-chain trans-2,3-dehydroacyl-CoA + NADPH + H+ (R10828, EC 1.3.1.93). Catalysed by very-long-chain enoyl-CoA reductase: PtrM4_100730 (6344459).
* 1,3-Diaminopropane <=> 3-Aminopropanal. 1,3-Diaminopropane + Oxygen + H2O <=> 3-Aminopropanal + Ammonia + Hydrogen peroxide (R03139, EC 1.4.3.21). Catalysed by primary-amine oxidase: PtrM4_017210, PtrM4_026050, PtrM4_063520, PtrM4_016670.
* (S)-4-Hydroxymandelonitrile <=> Dhurrin. Dhurrin + H2O <=> (S)-4-Hydroxymandelonitrile + beta-D-Glucose (R10035, EC 3.2.1.21). Catalysed by beta-glucosidase: PtrM4_113900; beta-glucosidase: PtrM4_005080, PtrM4_064970, PtrM4_111340, PtrM4_106380, PtrM4_043500, PtrM4_140390, PtrM4_126330, PtrM4_076310, PtrM4_071770; beta-glucosidase: PtrM4_127930.
* Sphinganine <=> Sphinganine 1-phosphate. ATP + Sphinganine <=> ADP + Sphinganine 1-phosphate (R02976, EC 2.7.1.91). Catalysed by sphingosine kinase: PtrM4_000910.
* Sphinganine 1-phosphate <=> Ethanolamine phosphate. Sphinganine 1-phosphate <=> Ethanolamine phosphate + Hexadecanal (R02464, EC 4.1.2.27). Catalysed by sphinganine-1-phosphate aldolase: PtrM4_102650.
* Sphinganine <=> Dihydroceramide. Dihydroceramide + H2O <=> Fatty acid + Sphinganine (R06518, EC 3.5.1.23). Catalysed by dihydroceramidase: PtrM4_008180 (6338862), PtrM4_012060 (6340034); neutral ceramidase: PtrM4_061480.
* Dihydroceramide <=> Phytoceramide. Dihydroceramide + 2 Ferrocytochrome b5 + Oxygen + 2 H+ <=> Phytoceramide + 2 Ferricytochrome b5 + H2O (R06526, EC 1.14.18.5). Catalysed by sphinganine C4-monooxygenase: PtrM4_078730 (6348778).
* Sphinganine <=> Sphinganine 1-phosphate. Sphinganine 1-phosphate + H2O <=> Sphinganine + Orthophosphate (R06520, EC 3.1.3.4, 3.1.3.-). Catalysed by dihydrosphingosine 1-phosphate phosphatase: PtrM4_035280 (6347334).
* Sphinganine <=> Phytosphingosine. Sphinganine + 2 Ferrocytochrome b5 + Oxygen + 2 H+ <=> Phytosphingosine + 2 Ferricytochrome b5 + H2O (R06525, EC 1.14.18.5). Catalysed by sphinganine C4-monooxygenase: PtrM4_078730.
* Phytosphingosine <=> Phytoceramide. C26-CoA + Phytosphingosine <=> CoA + Phytoceramide (R06527, EC 2.3.1.297). Catalysed by very-long-chain ceramide synthase: PtrM4_028110, PtrM4_083020.
* Phytosphingosine <=> Phytoceramide. Phytoceramide + H2O <=> Fatty acid + Phytosphingosine (R06528, EC 3.5.1.23). Catalysed by neutral ceramidase: PtrM4_061480.
* N-Acylsphingosine <=> Glucosylceramide. Glucosylceramide + H2O <=> D-Glucose + N-Acylsphingosine (R01498, EC 3.2.1.45). Catalysed by glucosylceramidase: PtrM4_035680 (6347372).
* N-Acylsphingosine <=> Sphingomyelin. Sphingomyelin + H2O <=> N-Acylsphingosine + Choline phosphate (R02541, EC 3.1.4.12). Catalysed by sphingomyelin phosphodiesterase 2: PtrM4_025530 (6339321).
* Formaldehyde <=> S-(Hydroxymethyl)glutathione. Glutathione + Formaldehyde <=> S-(Hydroxymethyl)glutathione (R06982, EC 4.4.1.22). Catalysed by S-(hydroxymethyl)glutathione synthase: PtrM4_052390 (6344961).
* S-(Hydroxymethyl)glutathione <=> S-Formylglutathione. S-(Hydroxymethyl)glutathione + NAD+ <=> S-Formylglutathione + NADH + H+ (R06983, EC 1.1.1.284). Catalysed by S-(hydroxymethyl)glutathione dehydrogenase / alcohol dehydrogenase: PtrM4_085300.
* S-Formylglutathione <=> Formate. S-Formylglutathione + H2O <=> Formate + Glutathione (R00527, EC 3.1.2.12). Catalysed by S-formylglutathione hydrolase: PtrM4_044000 (6345268).
* Molybdoenzyme molybdenum cofactor <=> Thio-molybdenum cofactor. Molybdoenzyme molybdenum cofactor + L-Cysteine + Reduced acceptor + H+ <=> Thio-molybdenum cofactor + L-Alanine + H2O + Acceptor (R11583, EC 2.8.1.9). Catalysed by molybdenum cofactor sulfurtransferase: PtrM4_008820 (6340424), PtrM4_032370 (6347062).
* Dopamine <=> 3,4-Dihydroxyphenylacetaldehyde. Dopamine + H2O + Oxygen <=> 3,4-Dihydroxyphenylacetaldehyde + Ammonia + Hydrogen peroxide (R04300, EC 1.4.3.21). Catalysed by primary-amine oxidase: PtrM4_017210, PtrM4_026050, PtrM4_063520, PtrM4_016670.
* Dopamine <=> 3-Methoxytyramine. S-Adenosyl-L-methionine + Dopamine <=> S-Adenosyl-L-homocysteine + 3-Methoxytyramine (R04301, EC 2.1.1.6). Catalysed by catechol O-methyltransferase: PtrM4_063690 (6341009), PtrM4_039310 (6345696).
* Homovanillate <=> 3,4-Dihydroxyphenylacetate. S-Adenosyl-L-methionine + 3,4-Dihydroxyphenylacetate <=> S-Adenosyl-L-homocysteine + Homovanillate (R03304, EC 2.1.1.6). Catalysed by catechol O-methyltransferase: PtrM4_063690, PtrM4_039310.
* 5-Oxoproline <=> L-Glutamate. ATP + 5-Oxoproline + 2 H2O <=> ADP + Orthophosphate + L-Glutamate (R00251, EC 3.5.2.9). Catalysed by 5-oxoprolinase (ATP-hydrolysing): PtrM4_002200 (6349828).
* Propanoate <=> Propanoyl-CoA. ATP + Propanoate + CoA <=> AMP + Diphosphate + Propanoyl-CoA (R00925, EC 6.2.1.1, 6.2.1.17). Catalysed by acetyl-CoA synthetase: PtrM4_111440; propionyl-CoA synthetase: PtrM4_029420 (6349871), PtrM4_112330 (6350145), PtrM4_143310 (90957876).
* Propanoate <=> Propanoyl phosphate. ATP + Propanoate <=> ADP + Propanoyl phosphate (R01353, EC 2.7.2.1). Catalysed by acetate kinase: PtrM4_124530.
* D-Tagatose 6-phosphate <=> D-Tagatose 1,6-bisphosphate. D-Tagatose 6-phosphate + ATP <=> D-Tagatose 1,6-bisphosphate + ADP (R03236, EC 2.7.1.11). Catalysed by 6-phosphofructokinase 1: PtrM4_151250.
* D-Tagatose 6-phosphate <=> D-Tagatose 1,6-bisphosphate. CTP + D-Tagatose 6-phosphate <=> CDP + D-Tagatose 1,6-bisphosphate (R03237, EC 2.7.1.11). Catalysed by 6-phosphofructokinase 1: PtrM4_151250.
* D-Tagatose 6-phosphate <=> D-Tagatose 1,6-bisphosphate. UTP + D-Tagatose 6-phosphate <=> UDP + D-Tagatose 1,6-bisphosphate (R03238, EC 2.7.1.11). Catalysed by 6-phosphofructokinase 1: PtrM4_151250.
* D-Tagatose 6-phosphate <=> D-Tagatose 1,6-bisphosphate. ITP + D-Tagatose 6-phosphate <=> IDP + D-Tagatose 1,6-bisphosphate (R03239, EC 2.7.1.11). Catalysed by 6-phosphofructokinase 1: PtrM4_151250.
* myo-Inositol 4-phosphate <=> myo-Inositol. myo-Inositol 4-phosphate + H2O <=> myo-Inositol + Orthophosphate (R01186, EC 3.1.3.25). Catalysed by myo-inositol-1(or 4)-monophosphatase: PtrM4_028710, PtrM4_148110, PtrM4_036190.
* D-myo-Inositol 1,4,5-trisphosphate <=> 1D-myo-Inositol 1,4,5,6-tetrakisphosphate. ATP + D-myo-Inositol 1,4,5-trisphosphate <=> ADP + 1D-myo-Inositol 1,4,5,6-tetrakisphosphate (R05800, EC 2.7.1.151). Catalysed by inositol-polyphosphate multikinase: PtrM4_034100.
* 1D-myo-Inositol 1,4,5,6-tetrakisphosphate <=> 1D-myo-Inositol 1,3,4,5,6-pentakisphosphate. ATP + 1D-myo-Inositol 1,4,5,6-tetrakisphosphate <=> ADP + 1D-myo-Inositol 1,3,4,5,6-pentakisphosphate (R05801, EC 2.7.1.151). Catalysed by inositol-polyphosphate multikinase: PtrM4_034100.
* 4-Aminobutyraldehyde <=> 4-Aminobutanoate. 4-Aminobutyraldehyde + NADP+ + H2O <=> 4-Aminobutanoate + NADPH + H+ (R01986, EC 1.2.1.3). Catalysed by aldehyde dehydrogenase (NAD+): PtrM4_013040, PtrM4_065050, PtrM4_097130, PtrM4_092270, PtrM4_042680, PtrM4_076110, PtrM4_113320.
* 4-Aminobutyraldehyde <=> 4-Aminobutanoate. 4-Aminobutyraldehyde + NAD+ + H2O <=> 4-Aminobutanoate + NADH + H+ (R02549, EC 1.2.1.3). Catalysed by aldehyde dehydrogenase (NAD+): PtrM4_013040, PtrM4_065050, PtrM4_097130, PtrM4_092270, PtrM4_042680, PtrM4_076110, PtrM4_113320.
* N-Methylputrescine <=> 1-Methylpyrrolinium. N-Methylputrescine + Oxygen + H+ <=> 1-Methylpyrrolinium + Hydrogen peroxide + Ammonia (R04027, EC 1.4.3.21). Catalysed by primary-amine oxidase: PtrM4_017210, PtrM4_026050, PtrM4_063520, PtrM4_016670.
* Spermidine <=> 1,3-Diaminopropane + 4-Aminobutyraldehyde. Spermidine + Oxygen + H2O <=> 1,3-Diaminopropane + 4-Aminobutyraldehyde + Hydrogen peroxide (R01914, EC 1.5.3.14). Catalysed by polyamine oxidase: PtrM4_080490.
* 5-Hydroxy-L-tryptophan <=> 5-Hydroxy-N-formylkynurenine. 5-Hydroxy-L-tryptophan + Oxygen <=> 5-Hydroxy-N-formylkynurenine (R02702, EC 1.13.11.52). Catalysed by indoleamine 2,3-dioxygenase: PtrM4_024560, PtrM4_086460, PtrM4_085730.
* L-Adrenaline <=> L-Metanephrine. S-Adenosyl-L-methionine + L-Adrenaline <=> S-Adenosyl-L-homocysteine + L-Metanephrine (R02920, EC 2.1.1.6). Catalysed by catechol O-methyltransferase: PtrM4_063690, PtrM4_039310.
* 3,4-Dihydroxymandelaldehyde <=> 3,4-Dihydroxyphenylethyleneglycol. 3,4-Dihydroxyphenylethyleneglycol + NAD+ <=> 3,4-Dihydroxymandelaldehyde + NADH + H+ (R04880, EC 1.1.1.1). Catalysed by S-(hydroxymethyl)glutathione dehydrogenase / alcohol dehydrogenase: PtrM4_085300; alcohol dehydrogenase, propanol-preferring: PtrM4_108500, PtrM4_034190, PtrM4_125490, PtrM4_086390.
* 3,4-Dihydroxyphenylethyleneglycol <=> 3-Methoxy-4-hydroxyphenylethyleneglycol. S-Adenosyl-L-methionine + 3,4-Dihydroxyphenylethyleneglycol <=> S-Adenosyl-L-homocysteine + 3-Methoxy-4-hydroxyphenylethyleneglycol (R04881, EC 2.1.1.6). Catalysed by catechol O-methyltransferase: PtrM4_063690, PtrM4_039310.
* 3,4-Dihydroxymandelate <=> 3-Methoxy-4-hydroxymandelate. S-Adenosyl-L-methionine + 3,4-Dihydroxymandelate <=> S-Adenosyl-L-homocysteine + 3-Methoxy-4-hydroxymandelate (R04887, EC 2.1.1.6). Catalysed by catechol O-methyltransferase: PtrM4_063690, PtrM4_039310.
